A KEGG organism pathway
Organism: Deinococcus radiophilus (Prokaryotes > Bacteria > Deinococcota > Deinococcus)
Genes are placed on KEGG's reference pathway by orthology. The organism may not use every step.

Reaction sequence 1
1) 5-Phospho-alpha-D-ribose 1-diphosphate => 1-(5-Phospho-D-ribosyl)-ATP. 1-(5-Phospho-D-ribosyl)-ATP + Diphosphate <=> ATP + 5-Phospho-alpha-D-ribose 1-diphosphate (R01071, EC 2.4.2.17). Catalysed by ATP phosphoribosyltransferase: hisG (LMT64_11570).
2) 1-(5-Phospho-D-ribosyl)-ATP => Phosphoribosyl-AMP. 1-(5-Phospho-D-ribosyl)-ATP + H2O <=> Phosphoribosyl-AMP + Diphosphate (R04035, EC 3.6.1.31). Catalysed by phosphoribosyl-AMP cyclohydrolase / phosphoribosyl-ATP pyrophosphohydrolase: hisIE (LMT64_11605).
3) Phosphoribosyl-AMP => 5-(5-Phospho-D-ribosylaminoformimino)-1-(5-phosphoribosyl)-imidazole-4-carboxamide. Phosphoribosyl-AMP + H2O <=> 5-(5-Phospho-D-ribosylaminoformimino)-1-(5-phosphoribosyl)-imidazole-4-carboxamide (R04037, EC 3.5.4.19). Catalysed by phosphoribosyl-AMP cyclohydrolase / phosphoribosyl-ATP pyrophosphohydrolase: hisIE.
4) 5-(5-Phospho-D-ribosylaminoformimino)-1-(5-phosphoribosyl)-imidazole-4-carboxamide <=> N-(5'-Phospho-D-1'-ribulosylformimino)-5-amino-1-(5''-phospho-D-ribosyl)-4-imidazolecarboxamide (R04640, EC 5.3.1.16). Catalysed by phosphoribosylformimino-5-aminoimidazole carboxamide ribotide isomerase: LMT64_11595.
5) N-(5'-Phospho-D-1'-ribulosylformimino)-5-amino-1-(5''-phospho-D-ribosyl)-4-imidazolecarboxamide => D-erythro-1-(Imidazol-4-yl)glycerol 3-phosphate. N-(5'-Phospho-D-1'-ribulosylformimino)-5-amino-1-(5''-phospho-D-ribosyl)-4-imidazolecarboxamide + L-Glutamine <=> D-erythro-1-(Imidazol-4-yl)glycerol 3-phosphate + 1-(5'-Phosphoribosyl)-5-amino-4-imidazolecarboxamide + L-Glutamate (R04558, EC 4.3.2.10). Catalysed by imidazole glycerol-phosphate synthase subunit HisF: hisF (LMT64_11600); imidazole glycerol-phosphate synthase subunit HisH: hisH (LMT64_11590).
6) D-erythro-1-(Imidazol-4-yl)glycerol 3-phosphate => 3-(Imidazol-4-yl)-2-oxopropyl phosphate. D-erythro-1-(Imidazol-4-yl)glycerol 3-phosphate <=> 3-(Imidazol-4-yl)-2-oxopropyl phosphate + H2O (R03457, EC 4.2.1.19). Catalysed by imidazoleglycerol-phosphate dehydratase / histidinol-phosphatase: hisB (LMT64_11585).
7) 3-(Imidazol-4-yl)-2-oxopropyl phosphate => L-Histidinol phosphate. L-Histidinol phosphate + 2-Oxoglutarate <=> 3-(Imidazol-4-yl)-2-oxopropyl phosphate + L-Glutamate (R03243, EC 2.6.1.9). Catalysed by histidinol-phosphate aminotransferase: LMT64_07460, LMT64_07565, LMT64_12290.
8) L-Histidinol phosphate => L-Histidinol. L-Histidinol phosphate + H2O <=> L-Histidinol + Orthophosphate (R03013, EC 3.1.3.15). Catalysed by imidazoleglycerol-phosphate dehydratase / histidinol-phosphatase: hisB.
9) L-Histidinol => L-Histidinal. L-Histidinol + NAD+ <=> L-Histidinal + NADH + H+ (R03012, EC 1.1.1.23). Catalysed by histidinol dehydrogenase: hisD (LMT64_11575).
10) L-Histidinal => L-Histidine. L-Histidinal + H2O + NAD+ <=> L-Histidine + NADH + H+ (R01163, EC 1.1.1.23). Catalysed by histidinol dehydrogenase: hisD.

Reaction sequence 2
1) Chorismate => Anthranilate. Chorismate + Ammonia <=> Anthranilate + Pyruvate + H2O (R00985, EC 4.1.3.27). Catalysed by anthranilate synthase component I: LMT64_11165; anthranilate synthase component II: LMT64_11160. Alternatively: Chorismate + L-Glutamine <=> Anthranilate + Pyruvate + L-Glutamate (R00986, EC 4.1.3.27). Catalysed by anthranilate synthase component I: LMT64_11165; anthranilate synthase component II: LMT64_11160.
2) Anthranilate => N-(5-Phospho-D-ribosyl)anthranilate. N-(5-Phospho-D-ribosyl)anthranilate + Diphosphate <=> Anthranilate + 5-Phospho-alpha-D-ribose 1-diphosphate (R01073, EC 2.4.2.18). Catalysed by anthranilate phosphoribosyltransferase: trpD (LMT64_11155).
3) N-(5-Phospho-D-ribosyl)anthranilate <=> 1-(2-Carboxyphenylamino)-1-deoxy-D-ribulose 5-phosphate (R03509, EC 5.3.1.24). Catalysed by indole-3-glycerol phosphate synthase / phosphoribosylanthranilate isomerase: trpCF (LMT64_11150).
4) 1-(2-Carboxyphenylamino)-1-deoxy-D-ribulose 5-phosphate => Indoleglycerol phosphate. 1-(2-Carboxyphenylamino)-1-deoxy-D-ribulose 5-phosphate <=> Indoleglycerol phosphate + CO2 + H2O (R03508, EC 4.1.1.48). Catalysed by indole-3-glycerol phosphate synthase / phosphoribosylanthranilate isomerase: trpCF.
5) Indoleglycerol phosphate => L-Tryptophan. L-Serine + Indoleglycerol phosphate <=> L-Tryptophan + D-Glyceraldehyde 3-phosphate + H2O (R02722, EC 4.2.1.20). Catalysed by tryptophan synthase alpha chain: trpA (LMT64_11140); tryptophan synthase beta chain: trpB (LMT64_11145).

Reaction sequence 3
1) Glycerone phosphate <=> D-Glyceraldehyde 3-phosphate. D-Glyceraldehyde 3-phosphate <=> Glycerone phosphate (R01015, EC 5.3.1.1). Catalysed by triosephosphate isomerase (TIM): tpiA (LMT64_04260).
2) D-Glyceraldehyde 3-phosphate <=> 3-Phospho-D-glyceroyl phosphate. D-Glyceraldehyde 3-phosphate + Orthophosphate + NAD+ <=> 3-Phospho-D-glyceroyl phosphate + NADH + H+ (R01061, EC 1.2.1.12). Catalysed by glyceraldehyde 3-phosphate dehydrogenase (phosphorylating): gap (LMT64_04275).
3) 3-Phospho-D-glyceroyl phosphate <=> 3-Phospho-D-glycerate. ATP + 3-Phospho-D-glycerate <=> ADP + 3-Phospho-D-glyceroyl phosphate (R01512, EC 2.7.2.3). Catalysed by phosphoglycerate kinase: LMT64_04270.
4) 3-Phospho-D-glycerate <=> 2-Phospho-D-glycerate. 2-Phospho-D-glycerate <=> 3-Phospho-D-glycerate (R01518, EC 5.4.2.11, 5.4.2.12). Catalysed by 2,3-bisphosphoglycerate-dependent phosphoglycerate mutase: LMT64_09640, LMT64_10720; 2,3-bisphosphoglycerate-independent phosphoglycerate mutase: LMT64_08625.
5) 2-Phospho-D-glycerate <=> Phosphoenolpyruvate. 2-Phospho-D-glycerate <=> Phosphoenolpyruvate + H2O (R00658, EC 4.2.1.11). Catalysed by enolase 1/2/3: eno (LMT64_09865).
6) Phosphoenolpyruvate => Pyruvate. ATP + Pyruvate <=> ADP + Phosphoenolpyruvate (R00200, EC 2.7.1.40). Catalysed by pyruvate kinase: LMT64_01300, pyk (LMT64_09870).

Reaction sequence 4
1) L-Aspartate => 4-Phospho-L-aspartate. ATP + L-Aspartate <=> ADP + 4-Phospho-L-aspartate (R00480, EC 2.7.2.4). Catalysed by aspartate kinase: LMT64_04310.
2) 4-Phospho-L-aspartate => L-Aspartate 4-semialdehyde. L-Aspartate 4-semialdehyde + Orthophosphate + NADP+ <=> 4-Phospho-L-aspartate + NADPH + H+ (R02291, EC 1.2.1.11). Catalysed by aspartate-semialdehyde dehydrogenase: LMT64_04505.
3) L-Aspartate 4-semialdehyde => L-Homoserine. L-Homoserine + NAD+ <=> L-Aspartate 4-semialdehyde + NADH + H+ (R01773, EC 1.1.1.3). Catalysed by homoserine dehydrogenase: LMT64_03335. Alternatively: L-Homoserine + NADP+ <=> L-Aspartate 4-semialdehyde + NADPH + H+ (R01775, EC 1.1.1.3). Catalysed by homoserine dehydrogenase: LMT64_03335.
4) L-Homoserine => O-Phospho-L-homoserine. ATP + L-Homoserine <=> ADP + O-Phospho-L-homoserine (R01771, EC 2.7.1.39). Catalysed by homoserine kinase: thrB (LMT64_10475).
5) O-Phospho-L-homoserine => L-Threonine. O-Phospho-L-homoserine + H2O <=> L-Threonine + Orthophosphate (R01466, EC 4.2.3.1). Catalysed by threonine synthase: thrC (LMT64_01735).

Reaction sequence 5
1) D-Fructose 6-phosphate + D-Glyceraldehyde 3-phosphate <=> D-Erythrose 4-phosphate + D-Xylulose 5-phosphate (R01067, EC 2.2.1.1). Catalysed by transketolase: tkt (LMT64_01020).
2) D-Erythrose 4-phosphate + D-Fructose 6-phosphate <=> Sedoheptulose 7-phosphate + D-Glyceraldehyde 3-phosphate. Sedoheptulose 7-phosphate + D-Glyceraldehyde 3-phosphate <=> D-Erythrose 4-phosphate + D-Fructose 6-phosphate (R08575, EC 2.2.1.2). Catalysed by transaldolase: fsa (LMT64_04330).
3) Sedoheptulose 7-phosphate + D-Glyceraldehyde 3-phosphate <=> D-Ribose 5-phosphate + D-Xylulose 5-phosphate (R01641, EC 2.2.1.1). Catalysed by transketolase: tkt.
4) D-Xylulose 5-phosphate <=> D-Ribulose 5-phosphate. D-Ribulose 5-phosphate <=> D-Xylulose 5-phosphate (R01529, EC 5.1.3.1). Catalysed by ribulose-phosphate 3-epimerase: rpe (LMT64_09800).
5) D-Ribulose 5-phosphate <=> D-Ribose 5-phosphate. D-Ribose 5-phosphate <=> D-Ribulose 5-phosphate (R01056, EC 5.3.1.6). Catalysed by ribose 5-phosphate isomerase A: rpiA (LMT64_02945).

Reaction sequence 6
1) Chorismate <=> Prephenate (R01715, EC 5.4.99.5). Catalysed by 3-deoxy-7-phosphoheptulonate synthase / chorismate mutase: LMT64_10600; chorismate mutase / prephenate dehydratase: pheA (LMT64_07685).
2) Prephenate => Phenylpyruvate. Prephenate <=> Phenylpyruvate + H2O + CO2 (R01373, EC 4.2.1.51). Catalysed by chorismate mutase / prephenate dehydratase: pheA.
3) Phenylpyruvate => L-Phenylalanine. L-Phenylalanine + 2-Oxoglutarate <=> Phenylpyruvate + L-Glutamate (R00694, EC 2.6.1.57, 2.6.1.9). Catalysed by histidinol-phosphate aminotransferase: LMT64_07460, LMT64_07565, LMT64_12290; aromatic-amino-acid transaminase: LMT64_05895.

Reaction sequence 7
1) Oxaloacetate + Acetyl-CoA => Citrate. Citrate + CoA <=> Acetyl-CoA + H2O + Oxaloacetate (R00351, EC 2.3.3.1, 2.3.3.5). Catalysed by citrate synthase: LMT64_00580.
2) Citrate => Isocitrate. Citrate <=> cis-Aconitate + H2O (R01325, EC 4.2.1.3). Catalysed by aconitate hydratase: acnA (LMT64_05310). Then: Isocitrate <=> cis-Aconitate + H2O (R01900, EC 4.2.1.3). Catalysed by aconitate hydratase: acnA. Alternatively: Citrate <=> Isocitrate (R01324, EC 4.2.1.3). Catalysed by aconitate hydratase: acnA.
3) Isocitrate => 2-Oxoglutarate. Isocitrate + NADP+ <=> Oxalosuccinate + NADPH + H+ (R01899, EC 1.1.1.42). Catalysed by isocitrate dehydrogenase: icd (LMT64_00830). Then: Oxalosuccinate <=> 2-Oxoglutarate + CO2 (R00268, EC 1.1.1.42). Catalysed by isocitrate dehydrogenase: icd. Alternatively: Isocitrate + NADP+ <=> 2-Oxoglutarate + CO2 + NADPH + H+ (R00267, EC 1.1.1.42). Catalysed by isocitrate dehydrogenase: icd.

Reaction sequence 8 (genes listed for only part of it)
1) L-Aspartate => 4-Phospho-L-aspartate. Reaction R00480 (LMT64_04310), as in step 1 of reaction sequence 4.
2) 4-Phospho-L-aspartate => L-Aspartate 4-semialdehyde. Reaction R02291 (LMT64_04505), as in step 2 of reaction sequence 4.
3) L-Aspartate 4-semialdehyde => L-Homoserine. Reaction R01773 (LMT64_03335), as in step 3 of reaction sequence 4. Alternatively: Reaction R01775 (LMT64_03335), as in step 3 of reaction sequence 4.
4) L-Homoserine => O-Succinyl-L-homoserine. Succinyl-CoA + L-Homoserine <=> CoA + O-Succinyl-L-homoserine (R01777, EC 2.3.1.46). Catalysed by homoserine O-acetyltransferase/O-succinyltransferase: LMT64_11615.
5) O-Succinyl-L-homoserine => L-Cystathionine. Reaction R03260. No gene is listed for this step.
6) From the product of step 3: L-Homoserine => O-Phospho-L-homoserine. Reaction R01771 (thrB), as in step 4 of reaction sequence 4.
7) O-Phospho-L-homoserine => L-Cystathionine. Reaction R13363. No gene is listed for this step.
8) L-Cystathionine => L-Homocysteine. L-Cystathionine + H2O <=> L-Homocysteine + Ammonia + Pyruvate (R01286, EC 4.4.1.13). Catalysed by cysteine-S-conjugate beta-lyase: LMT64_04180.
9) L-Homocysteine => L-Methionine. 5-Methyltetrahydrofolate + L-Homocysteine <=> Tetrahydrofolate + L-Methionine (R00946, EC 2.1.1.13). Catalysed by 5-methyltetrahydrofolate--homocysteine methyltransferase: metH (LMT64_11630).

Reaction sequence 9 (genes listed for only part of it)
1) L-Aspartate => 4-Phospho-L-aspartate. Reaction R00480 (LMT64_04310), as in step 1 of reaction sequence 4.
2) 4-Phospho-L-aspartate => L-Aspartate 4-semialdehyde. Reaction R02291 (LMT64_04505), as in step 2 of reaction sequence 4.
3) L-Aspartate 4-semialdehyde => (2S,4S)-4-Hydroxy-2,3,4,5-tetrahydrodipicolinate. L-Aspartate 4-semialdehyde + Pyruvate <=> (2S,4S)-4-Hydroxy-2,3,4,5-tetrahydrodipicolinate + H2O (R10147, EC 4.3.3.7). Catalysed by 4-hydroxy-tetrahydrodipicolinate synthase: dapA (LMT64_01750).
4) (2S,4S)-4-Hydroxy-2,3,4,5-tetrahydrodipicolinate => 2,3,4,5-Tetrahydrodipicolinate. 2,3,4,5-Tetrahydrodipicolinate + NAD+ + H2O <=> (2S,4S)-4-Hydroxy-2,3,4,5-tetrahydrodipicolinate + NADH + H+ (R04198, EC 1.17.1.8). Catalysed by 4-hydroxy-tetrahydrodipicolinate reductase: dapB (LMT64_01745). Alternatively: 2,3,4,5-Tetrahydrodipicolinate + NADP+ + H2O <=> (2S,4S)-4-Hydroxy-2,3,4,5-tetrahydrodipicolinate + NADPH + H+ (R04199, EC 1.17.1.8). Catalysed by 4-hydroxy-tetrahydrodipicolinate reductase: dapB.
5) 2,3,4,5-Tetrahydrodipicolinate => LL-2,6-Diaminoheptanedioate. LL-2,6-Diaminoheptanedioate + 2-Oxoglutarate <=> 2,3,4,5-Tetrahydrodipicolinate + L-Glutamate + H2O (R07613, EC 2.6.1.83). Catalysed by LL-diaminopimelate aminotransferase: LMT64_01755.
6) LL-2,6-Diaminoheptanedioate => meso-2,6-Diaminoheptanedioate. Reaction R02735. No gene is listed for this step.
7) meso-2,6-Diaminoheptanedioate => L-Lysine. meso-2,6-Diaminoheptanedioate <=> L-Lysine + CO2 (R00451, EC 4.1.1.20). Catalysed by diaminopimelate decarboxylase: LMT64_01760, lysA (LMT64_02520).

Reaction sequence 10 (genes listed for only part of it)
1) Phosphoenolpyruvate + D-Erythrose 4-phosphate => 2-Dehydro-3-deoxy-D-arabino-heptonate 7-phosphate. Phosphoenolpyruvate + D-Erythrose 4-phosphate + H2O <=> 2-Dehydro-3-deoxy-D-arabino-heptonate 7-phosphate + Orthophosphate (R01826, EC 2.5.1.54). Catalysed by 3-deoxy-7-phosphoheptulonate synthase / chorismate mutase: LMT64_10600.
2) 2-Dehydro-3-deoxy-D-arabino-heptonate 7-phosphate => 3-Dehydroquinate. 2-Dehydro-3-deoxy-D-arabino-heptonate 7-phosphate <=> 3-Dehydroquinate + Orthophosphate (R03083, EC 4.2.3.4). Catalysed by 3-dehydroquinate synthase: aroB (LMT64_03475).
3) 3-Dehydroquinate => 3-Dehydroshikimate. 3-Dehydroquinate <=> 3-Dehydroshikimate + H2O (R03084, EC 4.2.1.10). Catalysed by 3-dehydroquinate dehydratase II: aroQ (LMT64_03470).
4) 3-Dehydroshikimate => Shikimate. Reaction R02413. No gene is listed for this step.
5) Shikimate => Shikimate 3-phosphate. ATP + Shikimate <=> ADP + Shikimate 3-phosphate (R02412, EC 2.7.1.71). Catalysed by shikimate kinase: LMT64_03480.
6) Shikimate 3-phosphate => 5-O-(1-Carboxyvinyl)-3-phosphoshikimate. Phosphoenolpyruvate + Shikimate 3-phosphate <=> Orthophosphate + 5-O-(1-Carboxyvinyl)-3-phosphoshikimate (R03460, EC 2.5.1.19). Catalysed by 3-phosphoshikimate 1-carboxyvinyltransferase: aroA (LMT64_04585).
7) 5-O-(1-Carboxyvinyl)-3-phosphoshikimate => Chorismate. 5-O-(1-Carboxyvinyl)-3-phosphoshikimate <=> Chorismate + Orthophosphate (R01714, EC 4.2.3.5). Catalysed by chorismate synthase: aroC (LMT64_02850).

Reaction sequence 11 (genes listed for only part of it)
1) L-Methionine => S-Adenosyl-L-methionine. Orthophosphate + Diphosphate + S-Adenosyl-L-methionine <=> ATP + L-Methionine + H2O (R00177, EC 2.5.1.6). Catalysed by S-adenosylmethionine synthetase: metK (LMT64_06600).
2) S-Adenosyl-L-methionine => S-Adenosyl-L-homocysteine. Reaction R10404. No gene is listed for this step.
3) S-Adenosyl-L-homocysteine => S-Ribosyl-L-homocysteine. S-Adenosyl-L-homocysteine + H2O <=> S-Ribosyl-L-homocysteine + Adenine (R00194, EC 3.2.2.9). Catalysed by adenosylhomocysteine nucleosidase: LMT64_04185.
4) S-Ribosyl-L-homocysteine => L-Homocysteine. S-Ribosyl-L-homocysteine <=> (S)-4,5-Dihydroxypentane-2,3-dione + L-Homocysteine (R01291, EC 4.4.1.21). Catalysed by S-ribosylhomocysteine lyase: LMT64_10485.
5) L-Homocysteine => L-Cystathionine. Reaction R10305. No gene is listed for this step.
6) L-Cystathionine => L-Cysteine. Reaction R01001. No gene is listed for this step.

Reaction sequence 12 (genes listed for only part of it)
1) D-Ribulose 5-phosphate + Formaldehyde <=> D-arabino-Hex-3-ulose 6-phosphate. Reaction R05338. No gene is listed for this step.
2) D-arabino-Hex-3-ulose 6-phosphate <=> D-Fructose 6-phosphate. Reaction R05339. No gene is listed for this step.
3) D-Fructose 6-phosphate <=> D-Fructose 1,6-bisphosphate. ATP + D-Fructose 6-phosphate <=> ADP + D-Fructose 1,6-bisphosphate (R00756, EC 2.7.1.11). Catalysed by 6-phosphofructokinase 1: pfkA (LMT64_05345).
4) D-Fructose 1,6-bisphosphate <=> D-Glyceraldehyde 3-phosphate. D-Fructose 1,6-bisphosphate <=> Glycerone phosphate + D-Glyceraldehyde 3-phosphate (R01068, EC 4.1.2.13). Catalysed by fructose-bisphosphate aldolase, class II: fba (LMT64_09825).

Further reactions
- 3-Methyl-2-oxobutanoic acid <=> L-Valine. L-Valine + 2-Oxoglutarate <=> 3-Methyl-2-oxobutanoic acid + L-Glutamate (R01214, EC 2.6.1.42). Catalysed by branched-chain amino acid aminotransferase: LMT64_01210.
- (S)-3-Methyl-2-oxopentanoic acid <=> L-Isoleucine. L-Isoleucine + 2-Oxoglutarate <=> (S)-3-Methyl-2-oxopentanoic acid + L-Glutamate (R02199, EC 2.6.1.42). Catalysed by branched-chain amino acid aminotransferase: LMT64_01210.
- L-Arginine => L-Ornithine + Urea. L-Arginine + H2O <=> L-Ornithine + Urea (R00551, EC 3.5.3.1). Catalysed by arginase: rocF (LMT64_00690).
- LysW-gamma-L-alpha-aminoadipyl 6-phosphate => LysW-gamma-L-alpha-aminoadipate 6-semialdehyde. LysW-gamma-L-alpha-aminoadipyl 6-phosphate + NADPH + H+ <=> LysW-gamma-L-alpha-aminoadipate 6-semialdehyde + NADP+ + Orthophosphate (R09777, EC 1.2.1.103). Catalysed by [amino group carrier protein]-6-phospho-L-2-aminoadipate/5-phospho-L-glutamate reductase: LMT64_04455.
- LysW-L-glutamyl 5-phosphate => LysW-L-glutamate 5-semialdehyde. LysW-L-glutamyl 5-phosphate + NADPH + H+ <=> LysW-L-glutamate 5-semialdehyde + NADP+ + Orthophosphate (R10931, EC 1.2.1.106). Catalysed by [amino group carrier protein]-6-phospho-L-2-aminoadipate/5-phospho-L-glutamate reductase: LMT64_04455.
- (S)-1-Pyrroline-5-carboxylate => L-Proline. L-Proline + NADP+ <=> (S)-1-Pyrroline-5-carboxylate + NADPH + H+ (R01251, EC 1.5.1.2). Catalysed by pyrroline-5-carboxylate reductase: proC (LMT64_05005).
- 3-(4-Hydroxyphenyl)pyruvate => L-Tyrosine. L-Tyrosine + 2-Oxoglutarate <=> 3-(4-Hydroxyphenyl)pyruvate + L-Glutamate (R00734, EC 2.6.1.57, 2.6.1.9). Catalysed by histidinol-phosphate aminotransferase: LMT64_07460, LMT64_07565, LMT64_12290; aromatic-amino-acid transaminase: LMT64_05895.
- Prephenate => L-Arogenate. Oxaloacetate + L-Arogenate <=> L-Aspartate + Prephenate (R01731, EC 2.6.1.57). Catalysed by aromatic-amino-acid transaminase: LMT64_05895.
- L-Arogenate => L-Phenylalanine. L-Arogenate <=> L-Phenylalanine + H2O + CO2 (R00691, EC 4.2.1.51). Catalysed by chorismate mutase / prephenate dehydratase: pheA.
- L-Serine => O-Acetyl-L-serine. L-Serine + Acetyl-CoA <=> O-Acetyl-L-serine + CoA (R00586, EC 2.3.1.30). Catalysed by serine O-acetyltransferase: LMT64_11480.
- D-Ribose 5-phosphate => 5-Phospho-alpha-D-ribose 1-diphosphate. ATP + D-Ribose 5-phosphate <=> AMP + 5-Phospho-alpha-D-ribose 1-diphosphate (R01049, EC 2.7.6.1). Catalysed by ribose-phosphate pyrophosphokinase: LMT64_02395.
- L-Glutamate => L-Glutamine. ATP + L-Glutamate + Ammonia <=> ADP + Orthophosphate + L-Glutamine (R00253, EC 6.3.1.2). Catalysed by glutamine synthetase: LMT64_03865.
- Glycine <=> L-Serine. 5,10-Methylenetetrahydrofolate + Glycine + H2O <=> Tetrahydrofolate + L-Serine (R00945, EC 2.1.2.1). Catalysed by glycine hydroxymethyltransferase: LMT64_06440.
- L-Serine => Pyruvate. L-Serine <=> Pyruvate + Ammonia (R00220, EC 4.3.1.17). Catalysed by L-serine dehydratase: sdaAA (LMT64_08535), sdaAB (LMT64_08540).
- (S)-1-Pyrroline-5-carboxylate => L-Proline. L-Proline + NAD+ <=> (S)-1-Pyrroline-5-carboxylate + NADH + H+ (R01248, EC 1.5.1.2). Catalysed by pyrroline-5-carboxylate reductase: proC.
- O-Acetyl-L-serine => S-Sulfo-L-cysteine. O-Acetyl-L-serine + Thiosulfate <=> S-Sulfo-L-cysteine + Acetate (R03132, EC 2.5.1.144). Catalysed by S-sulfo-L-cysteine synthase (O-acetyl-L-serine-dependent): cysM (LMT64_11475).
- L-Histidinol => L-Histidine. L-Histidinol + 2 NAD+ + H2O <=> L-Histidine + 2 NADH + 2 H+ (R01158, EC 1.1.1.23). Catalysed by histidinol dehydrogenase: hisD.
- L-Leucine <=> 4-Methyl-2-oxopentanoate. L-Leucine + 2-Oxoglutarate <=> 4-Methyl-2-oxopentanoate + L-Glutamate (R01090, EC 2.6.1.42). Catalysed by branched-chain amino acid aminotransferase: LMT64_01210.

Name of this pathway: Biosynthesis of amino acids - Deinococcus radiophilus
KEGG pathway drd01230
Class: Pathway map

Modules complete in this genome
- Tryptophan biosynthesis, chorismate => tryptophan (M00023)
- Phenylalanine biosynthesis, chorismate => phenylpyruvate => phenylalanine (M00024)
- Histidine biosynthesis, PRPP => histidine (M00026)
- Citrate cycle, first carbon oxidation, oxaloacetate => 2-oxoglutarate (M00010)
- Glycolysis, core module involving three-carbon compounds (M00002)
- PRPP biosynthesis, ribose-5P => PRPP (M00005)
- Pentose phosphate pathway, non-oxidative phase, fructose-6P => ribose-5P (M00007)
- Threonine biosynthesis, aspartate => homoserine => threonine (M00018)
